Sphingomonas_sp__Leaf34_SEED_model (roschlec/phdproject): Fructose and mannose metabolism
Organism: Sphingomonas sp. Leaf34
4 reactions and 5 genes.
The model file names no subsystems; reactions are grouped by the subsystem or pathway that their identifiers have in BiGG, VMH, KEGG or MetaCyc, so a group may be only a fragment of its pathway.

reaction | equation | compartment | EC | gene rule | PMID
rxn01560_c0: D-Mannitol-1-phosphate phosphohydrolase | H2O + D-mannitol-1-phosphate ⇌ Phosphate + D-Mannitol | cytosol_0 | 3.1.3.22 | fig|1736216.4.peg.1218 | -
rxn01621_c0: L-Rhamnulose-1-phosphate lactaldehyde-lyase | L-Rhamnulose 1-phosphate ⇌ Glycerone-phosphate + L-Lactaldehyde | cytosol_0 | 4.1.2.19 | fig|1736216.4.peg.1235 | -
rxn01329_c0: D-Mannose 6-phosphate 1,6-phosphomutase | D-mannose-6-phosphate ⇌ D-Mannose1-phosphate | cytosol_0 | 5.4.2.8 | fig|1736216.4.peg.701 or fig|1736216.4.peg.3086 | -
rxn00640_c0: GDP:D-mannose-1-phosphate guanylyltransferase | GDP + D-Mannose1-phosphate ⇌ Phosphate + GDP-mannose | cytosol_0 | 2.7.7.22 | fig|1736216.4.peg.3176 or fig|1736216.4.peg.3176 | -